YL44 (AGStecher/OMM12-Resource): palmitoleate biosynthesis I (from (5Z)-dodec-5-enoate)
Organism: Akkermansia muciniphila
51 reactions and 7 genes.

1. Dodecanoyl-[acyl-carrier protein]:malonyl-CoA C-acyltransferase(decarboxylating, oxoacyl- and enoyl-reducing) (rxn05324_c0), EC 2.3.1.86
   H+ + NADH + (2E)-Dodecenoyl-[acp] -> NAD + Dodecanoyl-ACP  (cytosol)
   Genes: QQR33138_1 or QQR33716_1 or QQR34370_1
   KEGG R04724; MetaNetX MNXR109080

2. dodecanoyl-[acyl-carrier-protein]:malonyl-[acyl-carrier-protein] C-acyltransferase (decarboxylating) (rxn05345_c0), EC 2.3.1.179, 2.3.1.41
   H+ + Dodecanoyl-ACP + Malonyl-acyl-carrierprotein- -> CO2 + 3-oxotetradecanoyl-acp + ACP  (cytosol)
   Genes: QQR33138_1 or QQR33465_1 or QQR34370_1
   KEGG R04726; MetaNetX MNXR109082

3. Dodecanoyl-[acyl-carrier-protein] hydrolase (rxn06556_c0), EC 3.1.2.21
   H2O + Dodecanoyl-ACP -> H+ + ACP + ddca  (cytosol)
   Genes: QQR33034_1 or QQR34396_1
   KEGG R04014; MetaNetX MNXR108591

4. (3R)-3-Hydroxybutanoyl-[acyl-carrier-protein] hydro-lyase (rxn05329_c0), EC 4.2.1.59, 4.2.1.58, 4.2.1.60, 4.2.1.61
   (R)-3-Hydroxybutanoyl-[acyl-carrier protein] -> H2O + But-2-enoyl-[acyl-carrier protein]  (cytosol)
   Genes: QQR33999_1
   KEGG R04428; MetaNetX MNXR94886

5. Butyryl-[acyl-carrier protein]:malonyl-CoA C-acyltransferase(decarboxylating, oxoacyl- and enoyl-reducing) (rxn05322_c0), EC 2.3.1.86
   H+ + NADH + But-2-enoyl-[acyl-carrier protein] -> NAD + Butyryl-ACP  (cytosol)
   Genes: QQR33138_1 or QQR33716_1 or QQR34370_1
   KEGG R04429; MetaNetX MNXR108883

6. butyryl-[acyl-carrier protein]:malonyl-[acyl-carrier-protein] C-acyltransferase (decarboxylating) (rxn05346_c0), EC 2.3.1.179, 2.3.1.41
   H+ + Butyryl-ACP + Malonyl-acyl-carrierprotein- -> CO2 + 3-Oxohexanoyl-[acp] + ACP  (cytosol)
   Genes: QQR33138_1 or QQR33465_1 or QQR34370_1
   KEGG R04952; MetaNetX MNXR109245

7. 3-hydroxyacyl-[acyl-carrier-protein] dehydratase (n-C4:0) (rxn07981_c0), EC 4.2.1.59, 4.2.1.58, 4.2.1.60, 4.2.1.61
   (R)-3-Hydroxyacyl-[acyl-carrier protein] <-> H2O + But-2-enoyl-[acyl-carrier protein]  (cytosol)
   Genes: QQR33999_1

8. (3R)-3-Hydroxybutanoyl-[acyl-carrier-protein] hydro-lyase (rxn05330_c0), EC 4.2.1.59, 4.2.1.58, 4.2.1.60, 4.2.1.61
   D-3-Hydroxyhexanoyl-[acp] <-> H2O + (2E)-Hexenoyl-[acp]  (cytosol)
   Genes: QQR33138_1 or QQR33999_1 or QQR34370_1
   KEGG R04954; MetaNetX MNXR94887

9. Hexanoyl-[acyl-carrier protein]:malonyl-CoA C-acyltransferase(decarboxylating, oxoacyl- and enoyl-reducing) (rxn05326_c0), EC 2.3.1.86
   H+ + NADH + (2E)-Hexenoyl-[acp] -> NAD + Hexanoyl-ACP  (cytosol)
   Genes: QQR33138_1 or QQR33716_1 or QQR34370_1
   KEGG R04955; MetaNetX MNXR109246

10. hexanoyl-[acyl-carrier protein]:malonyl-[acyl-carrier-protein] C-acyltransferase (decarboxylating) (rxn05350_c0), EC 2.3.1.179, 2.3.1.41
   H+ + Hexanoyl-ACP + Malonyl-acyl-carrierprotein- -> CO2 + 3-oxooctanoyl-acp + ACP  (cytosol)
   Genes: QQR33138_1 or QQR33465_1 or QQR34370_1
   KEGG R04957; MetaNetX MNXR109248

11. (3R)-3-Hydroxypalmitoyl-[acyl-carrier-protein] hydro-lyase (rxn05332_c0), EC 4.2.1.59, 4.2.1.58, 4.2.1.60, 4.2.1.61
   R-3-hydroxypalmitoyl-acyl-carrierprotein- <-> H2O + (2E)-Hexadecenoyl-[acp]  (cytosol)
   Genes: QQR33138_1 or QQR33999_1 or QQR34370_1
   KEGG R04544; MetaNetX MNXR94881

12. Hexadecanoyl-[acyl-carrier protein]:malonyl-CoA C-acyltransferase(decarboxylating, oxoacyl- and enoyl-reducing) (rxn05328_c0), EC 2.3.1.86
   H+ + NADH + (2E)-Hexadecenoyl-[acp] -> NAD + hexadecanoyl-acp  (cytosol)
   Genes: QQR33138_1 or QQR33716_1 or QQR34370_1
   KEGG R04969; MetaNetX MNXR109258

13. trans hexadecenoyl-[acp] reductase (rxn08392_c0), EC 1.3.1.9
   H+ + NADH + (2E)-Hexadecenoyl-[acp] -> NAD + Palmitoyl-ACP  (cytosol)
   Genes: QQR33716_1

14. 3-oxoacyl-[acyl-carrier-protein] synthase (n-C18:0) (rxn08001_c0), EC 2.3.1.179, 2.3.1.41
   H+ + Malonyl-acyl-carrierprotein- + Palmitoyl-ACP -> CO2 + ACP + 3-Oxooctadecanoyl-[acyl-carrier protein]  (cytosol)
   Genes: QQR33465_1

15. (3R)-3-Hydroxybutanoyl-[acyl-carrier-protein] hydro-lyase (rxn05333_c0), EC 4.2.1.59, 4.2.1.58, 4.2.1.60, 4.2.1.61
   (R)-3-Hydroxydecanoyl-[acyl-carrier protein] <-> H2O + (2E)-Decenoyl-[acp]  (cytosol)
   Genes: QQR33138_1 or QQR33999_1 or QQR34370_1
   KEGG R04535; MetaNetX MNXR94876

16. Decanoyl-[acyl-carrier protein]:malonyl-CoA C-acyltransferase(decarboxylating, oxoacyl- and enoyl-reducing) (rxn05327_c0), EC 2.3.1.86
   H+ + NADH + (2E)-Decenoyl-[acp] -> NAD + Decanoyl-ACP  (cytosol)
   Genes: QQR33138_1 or QQR33716_1 or QQR34370_1
   KEGG R04961; MetaNetX MNXR109252

17. Decanoyl-[acyl-carrier protein]:malonyl-[acyl-carrier-protein] C-acyltransferase (decarboxylating) (rxn05348_c0), EC 2.3.1.179, 2.3.1.41
   H+ + Decanoyl-ACP + Malonyl-acyl-carrierprotein- -> CO2 + 3-oxododecanoyl-acp + ACP  (cytosol)
   Genes: QQR33138_1 or QQR33465_1 or QQR34370_1
   KEGG R04963; MetaNetX MNXR109254

18. fatty-acyl-ACP hydrolase (rxn08433_c0), EC 3.1.2.14
   H2O + Decanoyl-ACP -> H+ + ACP + Decanoate  (cytosol)
   KEGG R08158; MetaNetX MNXR111735

19. (3R)-3-Hydroxybutanoyl-[acyl-carrier-protein] hydro-lyase (rxn05334_c0), EC 4.2.1.59, 4.2.1.58, 4.2.1.60, 4.2.1.61
   (R)-3-Hydroxyoctanoyl-[acyl-carrier protein] -> H2O + (2E)-Octenoyl-[acp]  (cytosol)
   Genes: QQR33138_1 or QQR33999_1 or QQR34370_1
   KEGG R04537; MetaNetX MNXR94888

20. Octanoyl-[acyl-carrier protein]:malonyl-CoA C-acyltransferase(decarboxylating, oxoacyl- and enoyl-reducing) (rxn05325_c0), EC 2.3.1.86
   H+ + NADH + (2E)-Octenoyl-[acp] -> NAD + Octanoyl-ACP  (cytosol)
   Genes: QQR33138_1 or QQR33716_1 or QQR34370_1
   KEGG R04958; MetaNetX MNXR109249

21. Octanoyl-[acyl-carrier protein]:malonyl-[acyl-carrier-protein] C-acyltransferase (decarboxylating) (rxn05343_c0), EC 2.3.1.179, 2.3.1.41
   H+ + Octanoyl-ACP + Malonyl-acyl-carrierprotein- -> CO2 + 3-oxodecanoyl-acp + ACP  (cytosol)
   Genes: QQR33138_1 or QQR33465_1 or QQR34370_1
   KEGG R04960; MetaNetX MNXR109251

22. fatty-acyl-ACP hydrolase (rxn08438_c0), EC 3.1.2.14
   H2O + Octanoyl-ACP -> H+ + ACP + octanoate  (cytosol)
   KEGG R08157; MetaNetX MNXR111734

23. (3R)-3-Hydroxypalmitoyl-[acyl-carrier-protein] hydro-lyase (rxn05335_c0), EC 4.2.1.59, 4.2.1.58, 4.2.1.60, 4.2.1.61
   HMA <-> H2O + (2E)-Tetradecenoyl-[acp]  (cytosol)
   Genes: QQR33138_1 or QQR33999_1 or QQR34370_1
   KEGG R04568; MetaNetX MNXR94879

24. Tetradecanoyl-[acyl-carrier protein]:malonyl-CoA C-acyltransferase(decarboxylating, oxoacyl- and enoyl-reducing) (rxn05323_c0), EC 2.3.1.86
   H+ + NADH + (2E)-Tetradecenoyl-[acp] -> NAD + Myristoyl-ACP  (cytosol)
   Genes: QQR33138_1 or QQR33716_1 or QQR34370_1
   KEGG R04966; MetaNetX MNXR109255

25. Tetradecanoyl-[acyl-carrier protein]:malonyl-[acyl-carrier-protein] C-acyltransferase (decarboxylating) (rxn05344_c0), EC 2.3.1.179, 2.3.1.41
   H+ + Myristoyl-ACP + Malonyl-acyl-carrierprotein- -> CO2 + 3-oxohexadecanoyl-acp + ACP  (cytosol)
   Genes: QQR33138_1 or QQR33465_1 or QQR34370_1
   KEGG R04968; MetaNetX MNXR109257

26. fatty-acyl-ACP hydrolase (rxn08434_c0), EC 3.1.2.14
   H2O + Myristoyl-ACP -> H+ + ACP + Myristic acid  (cytosol)
   KEGG R08159; MetaNetX MNXR111736

27. acyl-[acyl-carrier-protein]:NAD+ oxidoreductase (rxn05994_c0), EC 1.3.1.9
   H+ + NADH + trans-2,3-Dehydroacyl-[acyl-carrier protein] -> NAD + Acyl-[acyl-carrier protein]  (cytosol)
   Genes: QQR33716_1
   KEGG R01403; MetaNetX MNXR106970

28. (3R)-3-Hydroxypalmitoyl-[acyl-carrier protein] hydro-lyase (rxn06698_c0), EC 4.2.1.59, 4.2.1.58, 4.2.1.60, 4.2.1.61
   R-3-hydroxypalmitoyl-acyl-carrierprotein- <-> H2O + 2-Hexadecenoyl-[acyl-carrier protein]  (cytosol)
   Genes: QQR33999_1

29. rxn07579 (rxn07579_c0), EC 1.3.1.9
   H+ + NADH + (2E)-Octadecenoyl-[acp] -> NAD + Stearoyl-[acyl-carrier protein]  (cytosol)
   Genes: QQR33716_1
   KEGG R07765; MetaNetX MNXR111353

30. RXN-9548 (rxn34724_c0), EC 3.1.2.14
   H2O + Stearoyl-[acyl-carrier protein] -> H+ + ACP + ocdca  (cytosol)

31. 3-hydroxyacyl-[acyl-carrier-protein] dehydratase (n-C12:1) (rxn07976_c0), EC 4.2.1.59, 4.2.1.58, 4.2.1.60, 4.2.1.61
   (R)-3-hydroxy-cis-dodec-5-enoyl-[acyl-carrier protein] -> H2O + trans-3-cis-5-dodecenoyl-[acyl-carrier protein]  (cytosol)
   Genes: QQR33999_1

32. enoyl-[acyl-carrier-protein] reductase (NADH) (n-C12:1) (rxn08386_c0), EC 1.3.1.9
   H+ + NADH + trans-3-cis-5-dodecenoyl-[acyl-carrier protein] <-> NAD + cis-dodec-5-enoyl-[acyl-carrier protein]  (cytosol)
   Genes: QQR33716_1

33. 3-oxoacyl-[acyl-carrier-protein] synthase (n-C14:1) (rxn07998_c0), EC 2.3.1.179, 2.3.1.41
   H+ + Malonyl-acyl-carrierprotein- + cis-dodec-5-enoyl-[acyl-carrier protein] -> CO2 + ACP + 3-oxo-cis-myristol-7-eoyl-[acyl-carrier protein]  (cytosol)
   Genes: QQR33465_1

34. 3-hydroxyacyl-[acyl-carrier-protein] dehydratase (n-C14:1) (rxn07977_c0), EC 4.2.1.59, 4.2.1.58, 4.2.1.60, 4.2.1.61
   (R)-3-hydroxy-cis-myristol-7-eoyl-[acyl-carrier protein] -> H2O + trans-3-cis-7-myristoleoyl-[acyl-carrier protein]  (cytosol)
   Genes: QQR33999_1

35. enoyl-[acyl-carrier-protein] reductase (NADH) (n-C14:1) (rxn08390_c0), EC 1.3.1.9
   H+ + NADH + trans-3-cis-7-myristoleoyl-[acyl-carrier protein] <-> NAD + Tetradecenoyl-ACP  (cytosol)
   Genes: QQR33716_1

36. 3-oxoacyl-[acyl-carrier-protein] synthase (n-C16:1) (rxn08000_c0), EC 2.3.1.179, 2.3.1.41
   H+ + Malonyl-acyl-carrierprotein- + Tetradecenoyl-ACP -> CO2 + ACP + 3-oxo-cis-palm-9-eoyl-[acyl-carrier protein]  (cytosol)
   Genes: QQR33465_1

37. 3-hydroxyacyl-[acyl-carrier-protein] dehydratase (n-C16:1) (rxn07978_c0), EC 4.2.1.59, 4.2.1.58, 4.2.1.60, 4.2.1.61
   (R)-3-hydroxy-cis-palm-9-eoyl-[acyl-carrier protein] -> H2O + trans-3-cis-9-palmitoleoyl-[acyl-carrier protein]  (cytosol)
   Genes: QQR33999_1

38. enoyl-[acyl-carrier-protein] reductase (NADH) (n-C16:1) (rxn08394_c0), EC 1.3.1.9
   H+ + NADH + trans-3-cis-9-palmitoleoyl-[acyl-carrier protein] <-> NAD + Hexadecenoyl-ACP  (cytosol)
   Genes: QQR33716_1

39. 3-oxoacyl-[acyl-carrier-protein] synthase (n-C18:1) (rxn08002_c0), EC 2.3.1.179, 2.3.1.41
   H+ + Malonyl-acyl-carrierprotein- + Hexadecenoyl-ACP -> CO2 + ACP + 3-oxo-cis-vacc-11-enoyl-[acyl-carrier protein]  (cytosol)
   Genes: QQR33465_1

40. 3-hydroxyacyl-[acyl-carrier-protein] dehydratase (n-C18:0) (rxn07979_c0), EC 4.2.1.59, 4.2.1.58, 4.2.1.60, 4.2.1.61
   R-3-Hydroxyoctadecanoyl-acyl-carrierprotein- -> H2O + trans-octadec-2-enoyl-[acyl-carrier protein]  (cytosol)
   Genes: QQR33999_1
   KEGG R07764; MetaNetX MNXR94883

41. 3-hydroxyacyl-[acyl-carrier-protein] dehydratase (n-C18:1) (rxn07980_c0), EC 4.2.1.59, 4.2.1.58, 4.2.1.60, 4.2.1.61
   (R)-3-hydroxy-cis-vacc-11-enoyl-[acyl-carrier protein] -> H2O + trans-3-cis-11-vacceoyl-[acyl-carrier protein]  (cytosol)
   Genes: QQR33999_1

42. enoyl-[acyl-carrier-protein] reductase (NADH) (n-C18:1) (rxn08398_c0), EC 1.3.1.9
   H+ + NADH + trans-3-cis-11-vacceoyl-[acyl-carrier protein] <-> NAD + Octadecenoyl-ACP  (cytosol)
   Genes: QQR33716_1

43. 3-oxoacyl-[acyl-carrier-protein] synthase (n-C12:1) (rxn07997_c0), EC 2.3.1.179, 2.3.1.41
   H+ + Malonyl-acyl-carrierprotein- + cis-dec-3-enoyl-[acyl-carrier protein] -> CO2 + ACP + 3-oxo-cis-dodec-5-enoyl-[acyl-carrier protein]  (cytosol)
   Genes: QQR33465_1

44. fatty-acyl-ACP hydrolase (rxn09456_c0), EC 3.1.2.14
   H2O + Octadecanoyl-ACP -> H+ + ACP + ocdca  (cytosol)

45. b-ketoacyl synthetase (Iso-C14:0) (rxn13667_c0), EC 2.3.1.179, 2.3.1.41
   12 H+ + 8 NADPH + 4 Malonyl-acyl-carrierprotein- + Iso-C6:0 ACP -> 4 H2O + 4 CO2 + 8 NADP + 4 ACP + Iso-C14:0 ACP  (cytosol)
   Genes: QQR33465_1

46. b-ketoacyl synthetase (Iso-C15:0) (rxn13668_c0), EC 2.3.1.179, 2.3.1.41
   12 H+ + 8 NADPH + 4 Malonyl-acyl-carrierprotein- + Iso-C7:0 ACP -> 4 H2O + 4 CO2 + 8 NADP + 4 ACP + iso-C15:0 ACP  (cytosol)
   Genes: QQR33465_1

47. b-ketoacyl synthetase (C15:0) (rxn13669_c0), EC 2.3.1.179, 2.3.1.41
   15 H+ + 10 NADPH + 5 Malonyl-acyl-carrierprotein- + Fatty Acid (n-C5:0 ACP) -> 5 H2O + 5 CO2 + 10 NADP + 5 ACP + pentadecanoyl-ACP (n-C15:0ACP)  (cytosol)
   Genes: QQR33465_1

48. b-ketoacyl synthetase (Iso-C16:0) (rxn13671_c0), EC 2.3.1.179, 2.3.1.41
   15 H+ + 10 NADPH + 5 Malonyl-acyl-carrierprotein- + Iso-C6:0 ACP -> 5 H2O + 5 CO2 + 10 NADP + 5 ACP + Iso-C16:0 ACP  (cytosol)
   Genes: QQR33465_1

49. b-ketoacyl synthetase (C17:0) (rxn13673_c0), EC 2.3.1.179, 2.3.1.41
   18 H+ + 12 NADPH + 6 Malonyl-acyl-carrierprotein- + Fatty Acid (n-C5:0 ACP) -> 6 H2O + 6 CO2 + 12 NADP + 6 ACP + heptadecanoyl-ACP (n-C17:0ACP)  (cytosol)
   Genes: QQR33465_1

50. MALONYL-ACPDECARBOX-RXN (rxn27984_c0), EC 2.3.1.179, 2.3.1.41
   H+ + Malonyl-acyl-carrierprotein- -> CO2 + Acetyl-ACP  (cytosol)
   Genes: QQR33465_1

51. Acyl-[acyl-carrier-protein]:malonyl-[acyl-carrier-protein] C-acyltransferase (decarboxylating) (rxn05347_c0), EC 2.3.1.179, 2.3.1.41
   H+ + Malonyl-acyl-carrierprotein- + Acetyl-ACP -> CO2 + Acetoacetyl-ACP + ACP  (cytosol)
   Genes: QQR33138_1 or QQR33465_1 or QQR34370_1
   KEGG R04355; MetaNetX MNXR100912